Purine metabolism in Lacticaseibacillus rhamnosus
Subsystem of Lactobacillus rhamnosus strain 893_LRHA (Tjmoutinho/Lactobacillus), a genome-scale metabolic model of Lacticaseibacillus rhamnosus. It holds 52 reactions and 39 genes.
The model file names no subsystems; reactions are grouped by the subsystem or pathway that their identifiers have in BiGG, VMH, KEGG or MetaCyc, so a group may be only a fragment of its pathway.

- H2O + ATP -> ADP + Phosphate + H+ in the cytosol. ATP phosphohydrolase (protein-secreting) (EC 3.6.1.15, 3.6.1.3, 3.6.1.5), encoded by 47715__SBML_DOTqSBML_DOT__peg_._2704 or 47715__SBML_DOTqSBML_DOT__peg_._547.
- H2O + Guanosine 3',5'-bis(diphosphate) -> PPi + GDP in the cytosol. guanosine-3',5'-bis(diphosphate) 3'-diphosphohydrolase (EC 3.1.7.2), encoded by 47715__SBML_DOTqSBML_DOT__peg_._93.
- ATP + AMP + H+ <-> 2 ADP in the cytosol. ATP:AMP phosphotransferase (EC 2.7.4.3), encoded by 47715__SBML_DOTqSBML_DOT__peg_._1975.
- GTP + trdrd -> H2O + dGTP + trdox in the cytosol. 2'-Deoxyguanosine 5'-triphosphate:oxydized-thioredoxin 2'-oxidoreductase (EC 1.17.4.2), encoded by 47715__SBML_DOTqSBML_DOT__peg_._409.
- ATP + dGDP <-> ADP + dGTP in the cytosol. ATP:dGDP phosphotransferase (EC 2.7.4.6), encoded by 47715__SBML_DOTqSBML_DOT__peg_._982.
- ATP + Deoxyguanosine <-> ADP + H+ + dGMP in the cytosol. ATP:deoxyguanosine 5'-phosphotransferase (EC 2.7.1.113), encoded by (47715__SBML_DOTqSBML_DOT__peg_._1833 and 47715__SBML_DOTqSBML_DOT__peg_._1833) or 47715__SBML_DOTqSBML_DOT__peg_._1833.
- ATP + H+ + dGMP <-> ADP + dGDP in the cytosol. ATP:(d)GMP phosphotransferase (EC 2.7.4.12, 2.7.4.8), encoded by 47715__SBML_DOTqSBML_DOT__peg_._650 or 47715__SBML_DOTqSBML_DOT__peg_._650.
- H2O + L-Glutamine + PRPP -> PPi + L-Glutamate + H+ + 5-Phosphoribosylamine in the cytosol. 5-phosphoribosylamine:diphosphate phospho-alpha-D-ribosyltransferase (glutamate-amidating) (EC 2.4.2.14), encoded by 47715__SBML_DOTqSBML_DOT__peg_._1252 or 47715__SBML_DOTqSBML_DOT__peg_._1446.
- ATP + Glycine + 5-Phosphoribosylamine -> ADP + Phosphate + H+ + GAR in the cytosol. 5-Phospho-D-ribosylamine:glycine ligase (ADP-forming) (EC 6.3.4.13), encoded by 47715__SBML_DOTqSBML_DOT__peg_._565.
- 10-Formyltetrahydrofolate + GAR <-> H+ + Tetrahydrofolate + N-Formyl-GAR in the cytosol. 10-Formyltetrahydrofolate:5'-phosphoribosylglycinamide formyltransferase (EC 2.1.2.2), encoded by 47715__SBML_DOTqSBML_DOT__peg_._1254 or 47715__SBML_DOTqSBML_DOT__peg_._1254.
- 10-Formyltetrahydrofolate + AICAR <-> Tetrahydrofolate + FAICAR in the cytosol. 10-Formyltetrahydrofolate:5'-phosphoribosyl-5-amino-4-imidazolecarboxamide formyltransferase (EC 2.1.2.3), encoded by 47715__SBML_DOTqSBML_DOT__peg_._1255 and 47715__SBML_DOTqSBML_DOT__peg_._1255.
- H2O + IMP <-> FAICAR in the cytosol. IMP 1,2-hydrolase (decyclizing) (EC 2.1.2.3, 3.5.4.10), encoded by 47715__SBML_DOTqSBML_DOT__peg_._1255 and 47715__SBML_DOTqSBML_DOT__peg_._1255.
- H2O + ATP + L-Glutamine + N-Formyl-GAR -> ADP + Phosphate + L-Glutamate + H+ + 5'-Phosphoribosylformylglycinamidine in the cytosol. 5'-Phosphoribosylformylglycinamide:L-glutamine amido-ligase (ADP-forming) (EC 6.3.5.3), encoded by 47715__SBML_DOTqSBML_DOT__peg_._1249 and 47715__SBML_DOTqSBML_DOT__peg_._1250 and 47715__SBML_DOTqSBML_DOT__peg_._1251.
- ATP + 5'-Phosphoribosylformylglycinamidine <-> ADP + Phosphate + H+ + AIR in the cytosol. 2-(Formamido)-N1-(5-phosphoribosyl)acetamidine cyclo-ligase (ADP-forming) (EC 6.3.3.1), encoded by 47715__SBML_DOTqSBML_DOT__peg_._1253 or 47715__SBML_DOTqSBML_DOT__peg_._1253.
- ATP + GDP <-> ADP + GTP in the cytosol. ATP:GDP phosphotransferase (EC 2.7.4.6), encoded by 47715__SBML_DOTqSBML_DOT__peg_._982.
- Phosphate + Guanosine <-> Guanine + Ribose 1-phosphate in the cytosol. guanosine:phosphate alpha-D-ribosyltransferase (EC 2.4.2.1, 2.4.2.15), encoded by 47715__SBML_DOTqSBML_DOT__peg_._218.
- PRPP + Guanine -> PPi + H+ + GMP in the cytosol. GMP:diphosphate 5-phospho-alpha-D-ribosyltransferase (EC 2.4.2.22, 2.4.2.7, 2.4.2.8), encoded by 47715__SBML_DOTqSBML_DOT__peg_._2367.
- NADPH + 2 H+ + GMP -> NADP + NH3 + IMP in the cytosol. inosine-5'-phosphate:NADP+ oxidoreductase (aminating) (EC 1.6.6.8, 1.7.1.7), encoded by 47715__SBML_DOTqSBML_DOT__peg_._1802.
- GTP + L-Aspartate + IMP -> Phosphate + GDP + 2 H+ + Adenylosuccinate in the cytosol. IMP:L-aspartate ligase (GDP-forming) (EC 6.3.4.4), encoded by 47715__SBML_DOTqSBML_DOT__peg_._401.
- Adenylosuccinate <-> AMP + Fumarate in the cytosol. N6-(1,2-dicarboxyethyl)AMP AMP-lyase (fumarate-forming) (EC 4.3.2.2), encoded by 47715__SBML_DOTqSBML_DOT__peg_._511 or 47715__SBML_DOTqSBML_DOT__peg_._511.
- SAICAR <-> H+ + Fumarate + AICAR in the cytosol. 1-(5'-Phosphoribosyl)-5-amino-4-(N-succinocarboxamide)-imidazole AMP-lyase (EC 4.3.2.2), encoded by 47715__SBML_DOTqSBML_DOT__peg_._511 or 47715__SBML_DOTqSBML_DOT__peg_._511.
- H2O + NAD + IMP <-> NADH + H+ + XMP in the cytosol. IMP:NAD+ oxidoreductase (EC 1.1.1.205), encoded by 47715__SBML_DOTqSBML_DOT__peg_._2250.
- ATP + H+ + GMP <-> ADP + GDP in the cytosol. ATP:GMP phosphotransferase (EC 2.7.4.8), encoded by 47715__SBML_DOTqSBML_DOT__peg_._650 or 47715__SBML_DOTqSBML_DOT__peg_._650.
- Phosphate + Deoxyguanosine <-> Guanine + deoxyribose-1-phosphate in the cytosol. Deoxyguanosine:orthophosphate ribosyltransferase (EC 2.4.2.1, 2.4.2.4), encoded by 47715__SBML_DOTqSBML_DOT__peg_._218.
- H2O + H+ + Guanine -> NH3 + XAN in the cytosol. Guanine aminohydrolase (EC 3.5.4.3), encoded by 47715__SBML_DOTqSBML_DOT__peg_._1761 or 47715__SBML_DOTqSBML_DOT__peg_._1669.
- PRPP + XAN -> PPi + H+ + XMP in the cytosol. XMP:pyrophosphate phosphoribosyltransferase (EC 2.4.2.22, 2.4.2.8), encoded by 47715__SBML_DOTqSBML_DOT__peg_._2367 or 47715__SBML_DOTqSBML_DOT__peg_._514.
- Phosphate + Xanthosine <-> XAN + Ribose 1-phosphate in the cytosol. Xanthosine:orthophosphate ribosyltransferase (EC 2.4.2.-, 2.4.2.1), encoded by 47715__SBML_DOTqSBML_DOT__peg_._218.
- Phosphate + Inosine <-> HYXN + Ribose 1-phosphate in the cytosol. inosine:phosphate alpha-D-ribosyltransferase (EC 2.4.2.1, 2.4.2.15), encoded by 47715__SBML_DOTqSBML_DOT__peg_._218.
- PRPP + HYXN -> PPi + H+ + IMP in the cytosol. IMP:diphosphate phospho-D-ribosyltransferase (EC 2.4.2.8), encoded by 47715__SBML_DOTqSBML_DOT__peg_._2367.
- Phosphate + Deoxyinosine <-> HYXN + deoxyribose-1-phosphate in the cytosol. Deoxyinosine:orthophosphate ribosyltransferase (EC 2.4.2.1, 2.4.2.4), encoded by 47715__SBML_DOTqSBML_DOT__peg_._218.
- Phosphate + Deoxyadenosine <-> Adenine + deoxyribose-1-phosphate in the cytosol. Deoxyadenosine:orthophosphate ribosyltransferase (EC 2.4.2.1), encoded by 47715__SBML_DOTqSBML_DOT__peg_._218.
- PRPP + Adenine -> PPi + AMP + H+ in the cytosol. AMP:diphosphate phospho-D-ribosyltransferase (EC 2.4.2.7, 2.4.2.8), encoded by 47715__SBML_DOTqSBML_DOT__peg_._109.
- Phosphate + Adenosine <-> Adenine + Ribose 1-phosphate in the cytosol. Adenosine:phosphate alpha-D-ribosyltransferase (EC 2.4.2.1), encoded by 47715__SBML_DOTqSBML_DOT__peg_._218.
- Phosphate + Urate-3-ribonucleoside <-> Urate + Ribose 1-phosphate in the cytosol. urate-3-ribonucleoside:phosphate D-ribosyltransferase (EC 2.4.2.16), encoded by 47715__SBML_DOTqSBML_DOT__peg_._1668.
- ATP + L-Aspartate + 5'-Phosphoribosyl-4-carboxy-5-aminoimidazole -> ADP + Phosphate + H+ + SAICAR in the cytosol. 1-(5-Phosphoribosyl)-5-amino-4-carboxyimidazole:L-aspartate ligase (ADP-forming) (EC 6.3.2.6), encoded by 47715__SBML_DOTqSBML_DOT__peg_._1248 or 47715__SBML_DOTqSBML_DOT__peg_._1253.
- ATP + IDP <-> ADP + ITP in the cytosol. ATP:IDP phosphotransferase (EC 2.7.4.6), encoded by 47715__SBML_DOTqSBML_DOT__peg_._982.
- H2O + ADPribose -> AMP + 2 H+ + ribose-5-phosphate in the cytosol. ADPribose ribophosphohydrolase (EC 3.6.1.-, 3.6.1.13, 3.6.1.21), encoded by 47715__SBML_DOTqSBML_DOT__peg_._1630 or 47715__SBML_DOTqSBML_DOT__peg_._2210.
- ATP + Deoxyadenosine <-> ADP + H+ + dAMP in the cytosol. ATP:deoxyadenosine 5'-phosphotransferase (EC 2.7.1.76), encoded by 47715__SBML_DOTqSBML_DOT__peg_._1833 and 47715__SBML_DOTqSBML_DOT__peg_._1833.
- ATP + H+ + dAMP <-> ADP + dADP in the cytosol. ATP:dAMP phosphotransferase (EC 2.7.4.11, 2.7.4.3), encoded by 47715__SBML_DOTqSBML_DOT__peg_._1975.
- ATP + dADP <-> ADP + dATP in the cytosol. ATP:dADP phosphotransferase (EC 2.7.4.6), encoded by 47715__SBML_DOTqSBML_DOT__peg_._982.
- ADP + trdrd -> H2O + dADP + trdox in the cytosol. 2'-Deoxyadenosine 5'-diphosphate:oxidized-thioredoxin 2'-oxidoreductase (EC 1.17.4.1), encoded by 47715__SBML_DOTqSBML_DOT__peg_._26 and 47715__SBML_DOTqSBML_DOT__peg_._27 and 47715__SBML_DOTqSBML_DOT__peg_._992.
- ATP + GTP <-> AMP + 2 H+ + Guanosine 5'-triphosphate,3'-diphosphate in the cytosol. ATP:GTP 3'-diphosphotransferase (EC 2.7.6.5), encoded by 47715__SBML_DOTqSBML_DOT__peg_._93 or 47715__SBML_DOTqSBML_DOT__peg_._1793.
- ATP -> PPi + H+ + cAMP in the cytosol. ATP diphosphate-lyase (cyclizing; 3',5'-cyclic-AMP-forming) (EC 4.6.1.1), encoded by 47715__SBML_DOTqSBML_DOT__peg_._1792 or 47715__SBML_DOTqSBML_DOT__peg_._1792.
- H2O + 2',3'-Cyclic AMP -> H+ + 3'-AMP in the cytosol. 2',3'-Cyclic AMP 3'-nucleotidohydrolase (EC 3.1.4.16), encoded by 47715__SBML_DOTqSBML_DOT__peg_._927.
- H2O + 2',3'-Cyclic GMP -> H+ + Gp in the cytosol. 2',3'-Cyclic GMP 3'-nucleotidohydrolase (EC 3.1.4.16), encoded by 47715__SBML_DOTqSBML_DOT__peg_._927.
- ATP + Adenosine <-> ADP + AMP + H+ in the cytosol. ATP:adenosine 5'-phosphotransferase (EC 2.7.1.20, 2.7.1.74), encoded by 47715__SBML_DOTqSBML_DOT__peg_._1378.
- GDP + trdrd -> H2O + dGDP + trdox in the cytosol. 2'-Deoxyguanosine 5'-diphosphate:oxidized-thioredoxin 2'-oxidoreductase (EC 1.17.4.1), encoded by 47715__SBML_DOTqSBML_DOT__peg_._26 and 47715__SBML_DOTqSBML_DOT__peg_._27 and 47715__SBML_DOTqSBML_DOT__peg_._992.
- H2O + 5-Hydroxyisourate -> H+ + 5-Hydroxy-2-oxo-4-ureido-2,5-dihydro-1H-imidazole-5-carboxylate in the cytosol. 5-Hydroxyisourate amidohydrolase (EC 3.5.2.17), encoded by 47715__SBML_DOTqSBML_DOT__peg_._1617.
- 5-Hydroxy-2-oxo-4-ureido-2,5-dihydro-1H-imidazole-5-carboxylate -> CO2 + (R)-Allantoin in the cytosol. rxn04457, no gene assigned.
- H2O + H+ + Deoxyadenosine -> NH3 + Deoxyinosine in the cytosol. Deoxyadenosine aminohydrolase (EC 3.5.4.4), encoded by 47715__SBML_DOTqSBML_DOT__peg_._1669.
- H2O + H+ + Adenosine -> NH3 + Inosine in the cytosol. Adenosine aminohydrolase (EC 3.5.4.4), encoded by 47715__SBML_DOTqSBML_DOT__peg_._1669.
- ATP + trdrd -> H2O + dATP + trdox in the cytosol. 2'-Deoxyadenosine 5'-triphosphate:oxydized-thioredoxin 2'-oxidoreductase (EC 1.17.4.2), encoded by 47715__SBML_DOTqSBML_DOT__peg_._409.